TCA Cycle in Burkholderia cepacia
Subsystem of Burkholderia cepacia R1808 SEED model (ModelSEED/ProjectNotebooks), a genome-scale metabolic model of Burkholderia cepacia. It holds 15 reactions and 24 genes.

reaction | equation | compartment | EC | gene rule | PMID
rxn00248: (S)-malate:NAD+ oxidoreductase | NAD + L-Malate ⇌ NADH + Oxaloacetate + H+ | cytosol | 1.1.1.37 | peg.5348 | -
rxn00256: Citrate oxaloacetate-lyase ((pro-3S)-CH2COO- -> acetyl-CoA) | H2O + Acetyl-CoA + Oxaloacetate → CoA + H+ + Citrate | cytosol | 2.3.3.1 | peg.5341 | -
rxn00973: citrate hydro-lyase | Citrate ⇌ Isocitrate | cytosol | 4.2.1.3 | peg.460 or peg.5352 | -
rxn01387: Isocitrate:NADP+ oxidoreductase (decarboxylating) | NADP + Isocitrate ⇌ NADPH + H+ + Oxalosuccinate | cytosol | 1.1.1.42 | peg.4347 or peg.4348 | -
rxn00199: Oxalosuccinate:NADP+ oxidoreductase (decarboxylating) | H+ + Oxalosuccinate → CO2 + 2-Oxoglutarate | cytosol | 1.1.1.42 | peg.4347 or peg.4348 | -
rxn00441: 2-Oxoglutarate:Thiamin diphosphate 2-oxidoreductase(decarboxylating | 2-Oxoglutarate + TPP + H+ → CO2 + 3-Carboxy-1-hydroxypropyl-ThPP | cytosol | 1.2.4.2 | peg.6096 | -
rxn02376: 3-Carboxy-1-hydroxypropyl-ThPP:lipoamde | Lipoamide + 3-Carboxy-1-hydroxypropyl-ThPP ⇌ TPP + S-Succinyldihydrolipoamide | cytosol | 1.2.4.2 | peg.6096 | -
rxn01872: succinyl-CoA:enzyme N6-(dihydrolipoyl)lysine S-succinyltransferase | Succinyl-CoA + Dihydrolipoamide ⇌ CoA + S-Succinyldihydrolipoamide | cytosol | 2.3.1.61 | peg.6097 or peg.6098 | -
rxn01388: isocitrate hydro-lyase | Isocitrate ⇌ H2O + cis-Aconitate | cytosol | 4.2.1.3 | peg.460 | -
rxn00974: citrate hydro-lyase | Citrate ⇌ H2O + cis-Aconitate | cytosol | 4.2.1.3 | peg.460 | -
rxn00265: Citrate oxaloacetate-lyase ((pro-3S)-CH2COO- -->acetate) | Citrate ⇌ Acetate + Oxaloacetate | cytosol | 4.1.3.6 | peg.5349 or peg.7128 | -
rxn00799: (S)-Malate hydro-lyase | L-Malate ⇌ H2O + Fumarate | cytosol | 4.2.1.2 | peg.2520 or peg.6164 | -
rxn00288: Succinate:(acceptor) oxidoreductase | FAD + Succinate ⇌ Fumarate + FADH2 | cytosol | 1.3.99.1 | (peg.5343 and peg.5344) or (peg.5344 and peg.6792) or (peg.5344 and peg.858) or peg.5345 or peg.5346 | -
rxn00285: Succinate:CoA ligase (ADP-forming) | ATP + CoA + Succinate ⇌ ADP + Phosphate + Succinyl-CoA | cytosol | 6.2.1.5 | peg.5094 and peg.5095 | -
rxn01241: Dihydrolipoamide:NAD+ oxidoreductase | NAD + Dihydrolipoamide ⇌ NADH + H+ + Lipoamide | cytosol | 1.8.1.4 | peg.3088 or peg.3350 or peg.6099 | -